One subsystem of GCF_042849295.1 (pascalaldo/bigg_models_data), a genome-scale metabolic model of an organism or community that the file does not name: 6 reactions and 23 genes.
The model file names no subsystems; reactions are grouped by the subsystem or pathway that their identifiers have in BiGG, VMH, KEGG or MetaCyc, so a group may be only a fragment of its pathway.

1. CELLBpts_2
   Cellobiose [extracellular space] + 2 H+ [cytosol] + Phosphoenolpyruvate [cytosol] → Cellobiose 6 phosphate C12H21O14P [cytosol] + Pyruvate [cytosol]
   Genes: CLOINNGCF_042849295_13435 or (CLOINNGCF_042849295_14930 and CLOINNGCF_042849295_22585) or (CLOINNGCF_042849295_09615 and CLOINNGCF_042849295_09620 and CLOINNGCF_042849295_22590) or (CLOINNGCF_042849295_11040 and CLOINNGCF_042849295_14925 and CLOINNGCF_042849295_14930) or (CLOINNGCF_042849295_14825 and CLOINNGCF_042849295_14865 and CLOINNGCF_042849295_22590)

2. DACHpts
   Diacetylchitobiose [extracellular space] + Phosphoenolpyruvate [cytosol] → Diacetylchitobiose-6-phosphate [cytosol] + Pyruvate [cytosol]
   Genes: CLOINNGCF_042849295_01010 and CLOINNGCF_042849295_01015 and CLOINNGCF_042849295_01020

3. FUCpts
   L-fuculose [extracellular space] + Phosphoenolpyruvate [cytosol] → L-Fuculose 1-phosphate [cytosol] + Pyruvate [cytosol]

4. GLCADpts
   Alpha D-glucose [extracellular space] + Phosphoenolpyruvate [cytosol] → Alpha-D-glucose 6 phosphate [cytosol] + Pyruvate [cytosol]
   Genes: CLOINNGCF_042849295_12820 or CLOINNGCF_042849295_12835 or CLOINNGCF_042849295_14530 or CLOINNGCF_042849295_22875 or (CLOINNGCF_042849295_12835 and CLOINNGCF_042849295_22865)

5. D-sorbitol transport via PEP:Pyr PTS
   Phosphoenolpyruvate [cytosol] + D-Sorbitol [extracellular space] → Pyruvate [cytosol] + D-Sorbitol 6-phosphate [cytosol]
   Genes: CLOINNGCF_042849295_15455 or CLOINNGCF_042849295_15485 or (CLOINNGCF_042849295_11960 and CLOINNGCF_042849295_18350)

6. TGTpts
   Phosphoenolpyruvate [cytosol] + Tagatose [extracellular space] → Pyruvate [cytosol] + D-Tagatose 6-phosphate [cytosol]
   Genes: CLOINNGCF_042849295_17620

Genes: CLOINNGCF_042849295_13435, CLOINNGCF_042849295_14930, CLOINNGCF_042849295_22585, CLOINNGCF_042849295_09615, CLOINNGCF_042849295_09620, CLOINNGCF_042849295_22590, CLOINNGCF_042849295_11040, CLOINNGCF_042849295_14925, CLOINNGCF_042849295_14825, CLOINNGCF_042849295_14865, CLOINNGCF_042849295_01010, CLOINNGCF_042849295_01015, CLOINNGCF_042849295_01020, CLOINNGCF_042849295_12820, CLOINNGCF_042849295_12835, CLOINNGCF_042849295_14530, CLOINNGCF_042849295_22875, CLOINNGCF_042849295_22865, CLOINNGCF_042849295_15455, CLOINNGCF_042849295_15485, CLOINNGCF_042849295_11960, CLOINNGCF_042849295_18350, CLOINNGCF_042849295_17620

Subsystem: PEP-dependent transporter